Pathway: Taurine and hypotaurine metabolism - Synechococcus sp. SynAce01
KEGG pathway syny00430
Organism: Synechococcus sp. SynAce01 (Prokaryotes > Bacteria > Cyanobacteriota > Synechococcus)
The steps and any description are KEGG's general ones. This genome's genes are matched to them by orthology.
Class: Metabolism > Metabolism of other amino acids

Reactions:
Acetyl phosphate <=> Acetate. ATP + Acetate <=> ADP + Acetyl phosphate (R00315, EC 2.7.2.1). Catalysed by acetate kinase: BM449_06740.
L-Cysteate => Taurine. L-Cysteate <=> Taurine + CO2 (R01682, EC 4.1.1.15). Catalysed by glutamate decarboxylase: BM449_08160.
Taurine => 5-L-Glutamyl-taurine. (5-L-Glutamyl)-peptide + Taurine <=> Peptide + 5-L-Glutamyl-taurine (R01687, EC 2.3.2.2). Catalysed by gamma-glutamyltranspeptidase / glutathione hydrolase: BM449_11110.
L-Alanine <=> Pyruvate. L-Alanine + NAD+ + H2O <=> Pyruvate + Ammonia + NADH + H+ (R00396, EC 1.4.1.1). Catalysed by alanine dehydrogenase: BM449_10320.
3-Sulfino-L-alanine => Hypotaurine. 3-Sulfino-L-alanine <=> Hypotaurine + CO2 (R02466, EC 4.1.1.15). Catalysed by glutamate decarboxylase: BM449_08160.

Compounds on the reference map, across all species:
Pyruvate; Acetyl-CoA; L-Glutamate; 2-Oxoglutarate; Acetate; L-Alanine; Acetaldehyde; Sulfite; L-Cysteine; Acetyl phosphate; Taurine; L-Cysteate; Hypotaurine; Sulfoacetaldehyde; 3-Sulfino-L-alanine; Cysteamine; Taurocyamine; N-Phosphotaurocyamine; Taurocholate; 2-Hydroxyethanesulfonate; 5-L-Glutamyl-taurine; Aminoacetaldehyde; Sulfoacetate; Sulfoacetyl-CoA

Related pathways:
Cysteine and methionine metabolism; Cyanoamino acid metabolism; Glutathione metabolism; Pyruvate metabolism; Sulfur metabolism
